Lipoic acid metabolism in Parvimonas micra (metagenomic species pangenome msp_1234)
Subsystem of Gut microbiome atlas model msp_1234, a genome-scale metabolic model of Parvimonas micra (metagenomic species pangenome msp_1234). It holds 3 reactions.
The model file names no subsystems; reactions are grouped by the subsystem or pathway that their identifiers have in BiGG, VMH, KEGG or MetaCyc, so a group may be only a fragment of its pathway.

1. ATP:lipoate adenylyltransferase, EC 2.7.7.63
   ATP + H+ + Lipoate ⇌ PPi + Lipoyl-AMP  (cytosol)

2. rxn07585, EC 2.7.7.63
   Lipoyl-AMP + Apoprotein → AMP + H+ + Protein N6-(lipoyl)lysine  (cytosol)

3. protein N6-(octanoyl)lysine:sulfur sulfurtransferase, EC 2.8.1.8
   2 S-Adenosyl-L-methionine + 2 S + Protein N6-(octanoyl)lysine → 2 L-Methionine + 2 5'-Deoxyadenosine + Protein N6-(lipoyl)lysine  (cytosol)